reduced_model_S1 (LewisLabUCSD/iCHO3K): NUCLEOTIDE METABOLISM
Organism: an organism or community that the file does not name
165 reactions and 139 genes.

1. adenylate kinase (ADK1), EC 2.7.4.3
   atp c10h12n5o13p3 + amp c10h12n5o7p <=> 2 adp c10h12n5o10p2  (cytosol)
   Genes: Cmpk1 or Ak1 or Ak5 or Ak7 or Ak8 or Ak9 or LOC100774576

2. adenylate kinase, mitochondrial (ADK1m), EC 2.7.4.3
   atp c10h12n5o13p3 + amp c10h12n5o7p <=> 2 adp c10h12n5o10p2  (mitochondrion)
   Genes: Ak2 or Ak3 or LOC100774512 or Ak4

3. adentylate kinase (GTP) (ADK3m), EC 2.7.4.10, 2.7.4.4
   gtp c10h12n5o14p3 + amp c10h12n5o7p <=> adp c10h12n5o10p2 + gdp c10h12n5o11p2  (mitochondrion)
   Genes: Ak3

4. adenylate cyclase (ADNCYC), EC 4.6.1.1
   atp c10h12n5o13p3 => diphosphate + camp c10h11n5o6p  (cytosol)
   Genes: Adcy1 or Adcy2 or Adcy3 or Adcy4 or Adcy5 or Adcy6 or Adcy7 or Adcy9 or Adcy10 or LOC113837458

5. adenosine kinase, nucleus (ADNK1n), EC 2.7.1.20, 2.7.1.74
   atp c10h12n5o13p3 + adenosine => H+ + adp c10h12n5o10p2 + amp c10h12n5o7p  (nucleus)
   Genes: Adk

6. ADPribose diphosphatase (ADPRDP), EC 3.6.1.13
   h2o + adpribose c15h21n5o14p2 => amp c10h12n5o7p + 2 H+ + alpha-d-ribose 5-phosphate  (cytosol)
   Genes: Nudt5 or Adprm

7. Adenosine monophosphate deaminase (AMPDA), EC 3.5.4.17, 3.5.4.6
   amp c10h12n5o7p + H+ + h2o => ammonium + imp c10h11n4o8p  (cytosol)
   Genes: Ampd2 or Ampd1 or Ampd3

8. adenylosuccinate synthase (ADSS), EC 6.3.4.4
   l-aspartate(1-) + gtp c10h12n5o14p3 + imp c10h11n4o8p => 2 H+ + phosphate + gdp c10h12n5o11p2 + n6-(1,2-dicarboxyethyl)-amp  (cytosol)
   Genes: Adss2 or Adss1

9. adenylosuccinate lyase (ADSL1)
   n6-(1,2-dicarboxyethyl)-amp => fumarate + amp c10h12n5o7p  (cytosol)
   Genes: Adsl

10. IMP dehydrogenase (IMPD), EC 1.1.1.205
   h2o + NAD+ + imp c10h11n4o8p => H+ + NADH + xanthosine 5'-phosphate  (cytosol)
   Genes: Impdh1 or Impdh2

11. 5'-nucleotidase (XMP) (NTD10), EC 3.1.3.5
   h2o + xanthosine 5'-phosphate => phosphate + xanthosine  (cytosol)
   Genes: Nt5c2 or Nt5c or Nt5c1b or Nt5c1a or Nt5c3a or Nt5e

12. purine-nucleoside phosphorylase (Xanthosine) (PUNP7), EC 2.4.2.-, 2.4.2.1
   phosphate + xanthosine <=> alpha-d-ribose 1-phosphate + xanthine  (cytosol)
   Genes: Pnp

13. purine-nucleoside phosphorylase (Adenosine) (PUNP1), EC 2.4.2.1
   phosphate + adenosine <=> adenine + alpha-d-ribose 1-phosphate  (cytosol)
   Genes: Pnp

14. ATP diphosphohydrolase (ATPH1e), EC 3.6.1.5
   2 h2o + atp c10h12n5o13p3 => 2 H+ + 2 phosphate + amp c10h12n5o7p  (extracellular space)
   Genes: Entpd3 or Entpd2 or Entpd5 or Entpd1 or Entpd6 or Entpd3

15. ATP diphosphohydrolase (ATPH2e), EC 3.1.3, 3.1.3.2, 3.6.1.15
   h2o + adp c10h12n5o10p2 => H+ + phosphate + amp c10h12n5o7p  (extracellular space)
   Genes: Entpd3 or Entpd2 or Entpd5 or Entpd1 or Entpd6 or Entpd8

16. 3',5'-bisphosphate nucleotidase (BPNT), EC 3.1.3.7, 3.1.3.97
   h2o + adenosine 3',5'-bismonophosphate => amp c10h12n5o7p + phosphate  (cytosol)
   Genes: Bpnt1

17. ATPcytidine 5-phosphotransferase (CYTDK1), EC 2.7.1.213, 2.7.1.48
   atp c10h12n5o13p3 + cytidine => H+ + adp c10h12n5o10p2 + cmp c9h12n3o8p  (cytosol)
   Genes: Uck1 or Uck2

18. cytidylate kinase (CMP) (CYTK1), EC 2.7.4.14, 2.7.4.25
   atp c10h12n5o13p3 + cmp c9h12n3o8p <=> adp c10h12n5o10p2 + cdp c9h12n3o11p2  (cytosol)
   Genes: Cmpk1 or Ak9 or Ak7 or Ak8

19. cytidylate kinase (CMP,dGTP) (CYTK10)
   dgtp c10h12n5o13p3 + cmp c9h12n3o8p <=> cdp c9h12n3o11p2 + dgdp c10h12n5o10p2  (cytosol)
   Genes: Cmpk1

20. cytidylate kinase (CMP)(GTP) (CYTK3)
   gtp c10h12n5o14p3 + cmp c9h12n3o8p <=> gdp c10h12n5o11p2 + cdp c9h12n3o11p2  (cytosol)
   Genes: Cmpk1 or Ak9 or Ak5 or Ak7 or Ak8

21. cytidylate kinase (dCMP) (CYTK5)
   ctp c9h12n3o14p3 + dcmp c9h12n3o7p <=> cdp c9h12n3o11p2 + dcdp c9h12n3o10p2  (cytosol)
   Genes: Cmpk1

22. cytidylate kinase (CMP,CTP) (CYTK6)
   ctp c9h12n3o14p3 + cmp c9h12n3o8p <=> 2 cdp c9h12n3o11p2  (cytosol)
   Genes: Cmpk1

23. cytidylate kinase (CMP,UTP) (CYTK7)
   Uridine 5'-triphosphate + cmp c9h12n3o8p <=> udp c9h11n2o12p2 + cdp c9h12n3o11p2  (cytosol)
   Genes: Cmpk1

24. cytidylate kinase (CMP,dATP) (CYTK8)
   datp c10h12n5o12p3 + cmp c9h12n3o8p <=> cdp c9h12n3o11p2 + dadp c10h12n5o9p2  (cytosol)
   Genes: Cmpk1

25. cytidylate kinase (CMP,dCTP) (CYTK9)
   cmp c9h12n3o8p + dctp c9h12n3o13p3 <=> cdp c9h12n3o11p2 + dcdp c9h12n3o10p2  (cytosol)
   Genes: Cmpk1

26. nucleoside-diphosphate kinase (ATP:CDP) (NDPK3), EC 2.7.4.6
   atp c10h12n5o13p3 + cdp c9h12n3o11p2 <=> adp c10h12n5o10p2 + ctp c9h12n3o14p3  (cytosol)
   Genes: LOC100765627 or Nme7 or Nme3 or Ak9

27. Dna-Directed Rna Polymerase (HMR_7161)
   0.18 atp c10h12n5o13p3 + 0.34 gtp c10h12n5o14p3 + 0.3 ctp c9h12n3o14p3 + 0.18 Uridine 5'-triphosphate => diphosphate + rna  (cytosol)
   Genes: LOC100766101 or Polr3b or Ripor1 or Polr2b or Polr3e or Polr1h or Polr1a or Tut7 or LOC100773010 or Polr2e or Polrmt or Polr2f or Polr2c or LOC100765719 or Polr3g or Papolg or Polr3gl or Polr1b or Polr3f or Tut4 or Polr1e or Polr2d or Polr2k or Polr3a or Tut1 or LOC100765374 or Polr2h or Tent2 or Polr2g or Polr3d or Polr1c or LOC100761930 or Nqo1 or Polr2a or Polr3c or Polr1d or Papolb

28. Exodeoxyribonuclease Iii (HMR_7164)
   h2o + rna => 0.18 amp c10h12n5o7p + 0.18 ump c9h11n2o9p + 0.3 cmp c9h12n3o8p + 0.34 gmp c10h12n5o8p  (cytosol)
   Genes: Rad1 or Rad9a or Trex2 or Trex1

29. dUTP:cytidine 5-phosphotransferase (r0531)
   cytidine + dutp c9h11n2o14p3 <=> H+ + cmp c9h12n3o8p + dudp c9h11n2o11p2  (cytosol)
   Genes: Uck1 or Uck2

30. nucleoside-diphosphatase (dUDP) (NDP8), EC 3.6.1.23
   h2o + dudp c9h11n2o11p2 => H+ + phosphate + dump c9h11n2o8p  (cytosol)
   Genes: Dtymk

31. thymidylate synthase (TMDS), EC 2.1.1.45
   5,10-methylenetetrahydrofolate + dump c9h11n2o8p => 7,8-dihydrofolate + dtmp c10h13n2o8p  (cytosol)
   Genes: Tyms

32. 2-deoxynucleoside 5-phosphate N-hydrolase (DNPH4)
   2 h2o + dtmp c10h13n2o8p => d-ribitol 5-phosphate + thymine c5h6n2o2  (cytosol)
   Genes: Dnph1

33. dTMP kinase (DTMPK), EC 2.7.4.12, 2.7.4.13, 2.7.4.9
   atp c10h12n5o13p3 + dtmp c10h13n2o8p <=> adp c10h12n5o10p2 + dtdp c10h13n2o11p2  (cytosol)
   Genes: Dtymk

34. nucleoside-diphosphate kinase (ATP:dTDP) (NDPK4), EC 2.7.4.6
   atp c10h12n5o13p3 + dtdp c10h13n2o11p2 <=> adp c10h12n5o10p2 + dttp c10h13n2o14p3  (cytosol)
   Genes: LOC100765627 or Nme7 or Nme3 or Ak9

35. dTTP diphosphatase (DTTPDP)
   h2o + dttp c10h13n2o14p3 => H+ + diphosphate + dtmp c10h13n2o8p  (cytosol)
   Genes: Dctpp1

36. uridylate kinase (dUMP) (URIDK2)
   atp c10h12n5o13p3 + dump c9h11n2o8p <=> adp c10h12n5o10p2 + dudp c9h11n2o11p2  (cytosol)
   Genes: Cmpk1 or Dtymk

37. Nucleoside-diphosphate kinase (ATP:dUDP) (NDPK6), EC 2.7.4.6
   atp c10h12n5o13p3 + dudp c9h11n2o11p2 <=> adp c10h12n5o10p2 + dutp c9h11n2o14p3  (cytosol)
   Genes: LOC100765627 or Nme7 or Nme3 or Ak9

38. dUTP:uridine 5-phosphotransferase Pyrimidine metabolism EC:2.7.1.48 (r1156)
   dutp c9h11n2o14p3 + uridine <=> H+ + ump c9h11n2o9p + dudp c9h11n2o11p2  (cytosol)
   Genes: Uck2 or Uck1 or Uckl1

39. UMP kinase (UMPK), EC 2.7.4.14, 2.7.4.22, 2.7.4.4
   atp c10h12n5o13p3 + ump c9h11n2o9p <=> adp c10h12n5o10p2 + udp c9h11n2o12p2  (cytosol)
   Genes: Cmpk1

40. cytidylate kinase (dCMP,UTP) (CYTK14)
   Uridine 5'-triphosphate + dcmp c9h12n3o7p <=> udp c9h11n2o12p2 + dcdp c9h12n3o10p2  (cytosol)
   Genes: Cmpk1

41. cytidylate kinase (dCMP,dGTP) (CYTK11)
   dgtp c10h12n5o13p3 + dcmp c9h12n3o7p <=> dgdp c10h12n5o10p2 + dcdp c9h12n3o10p2  (cytosol)
   Genes: Cmpk1

42. cytidylate kinase (dCMP,dCTP) (CYTK12)
   dctp c9h12n3o13p3 + dcmp c9h12n3o7p <=> 2 dcdp c9h12n3o10p2  (cytosol)
   Genes: Cmpk1

43. cytidylate kinase (dCMP,dATP) (CYTK13)
   datp c10h12n5o12p3 + dcmp c9h12n3o7p <=> dadp c10h12n5o9p2 + dcdp c9h12n3o10p2  (cytosol)
   Genes: Cmpk1

44. adenylate kinase (d form) (ADKd)
   datp c10h12n5o12p3 + damp c10h12n5o6p <=> 2 dadp c10h12n5o9p2  (cytosol)
   Genes: Cmpk1 or Ak5

45. deoxyadenylate kinase (DADK1)
   atp c10h12n5o13p3 + damp c10h12n5o6p <=> adp c10h12n5o10p2 + dadp c10h12n5o9p2  (cytosol)
   Genes: Cmpk1 or Ak1 or Ak5 or Ak7 or Ak8 or Ak9

46. deoxyadenylate kinase (GTP) (DADK3)
   gtp c10h12n5o14p3 + damp c10h12n5o6p <=> gdp c10h12n5o11p2 + dadp c10h12n5o9p2  (cytosol)
   Genes: Cmpk1

47. Nucleoside-diphosphate kinase (ATP:dADP) (NDPK8), EC 2.7.4.6
   atp c10h12n5o13p3 + dadp c10h12n5o9p2 <=> adp c10h12n5o10p2 + datp c10h12n5o12p3  (cytosol)
   Genes: LOC100765627 or Nme7 or Nme3 or Ak9

48. dATP diphosphatase (DATPDP)
   h2o + datp c10h12n5o12p3 => H+ + diphosphate + damp c10h12n5o6p  (cytosol)
   Genes: Dctpp1

49. 2-deoxynucleoside 5-phosphate N-hydrolase (DNPH2)
   2 h2o + damp c10h12n5o6p => adenine + d-ribitol 5-phosphate  (cytosol)
   Genes: Dnph1

50. 5'-nucleotidase (dAMP) (NTD6), EC 3.1.3.5, 3.1.3.89
   h2o + damp c10h12n5o6p => phosphate + deoxyadenosine  (cytosol)
   Genes: Nt5c2 or Nt5c or Nt5c1b or Nt5c1a or Nt5c3a or Nt5e

51. Deoxyadenosine deaminase (DADA), EC 3.5.4.4
   H+ + h2o + deoxyadenosine => ammonium + deoxyinosine  (cytosol)
   Genes: Ada

52. deoxyadenosine kinase (DADNK), EC 2.7.1.145, 2.7.1.74, 2.7.1.76
   atp c10h12n5o13p3 + deoxyadenosine => H+ + adp c10h12n5o10p2 + damp c10h12n5o6p  (cytosol)
   Genes: Adk

53. UMP kinase (dATP) (UMPK5)
   datp c10h12n5o12p3 + ump c9h11n2o9p <=> udp c9h11n2o12p2 + dadp c10h12n5o9p2  (cytosol)
   Genes: Cmpk1

54. nucleoside-diphosphate kinase (ATP:UDP) (NDPK2), EC 2.7.4.6
   atp c10h12n5o13p3 + udp c9h11n2o12p2 <=> adp c10h12n5o10p2 + Uridine 5'-triphosphate  (cytosol)
   Genes: LOC100765627 or Nme7 or Nme3 or Ak9

55. CTP synthase (NH4) (CTPS1), EC 6.3.4.2
   atp c10h12n5o13p3 + ammonium + Uridine 5'-triphosphate => 2 H+ + phosphate + adp c10h12n5o10p2 + ctp c9h12n3o14p3  (cytosol)
   Genes: Ctps1 or Ctps2

56. UMP kinase (CTP) (UMPK2)
   ctp c9h12n3o14p3 + ump c9h11n2o9p <=> udp c9h11n2o12p2 + cdp c9h12n3o11p2  (cytosol)
   Genes: Cmpk1

57. ribonucleoside-diphosphate reductase (CDP) (RNDR3), EC 1.17.4.1
   reduced thioredoxin + cdp c9h12n3o11p2 => h2o + oxidized thioredoxin + dcdp c9h12n3o10p2  (cytosol)
   Genes: Rrm1 and (Rrm2b or Rrm2)

58. cytidylate kinase (dCMP) (CYTK2), EC 2.7.4.13, 2.7.4.14, 2.7.4.25
   atp c10h12n5o13p3 + dcmp c9h12n3o7p <=> adp c10h12n5o10p2 + dcdp c9h12n3o10p2  (cytosol)
   Genes: Cmpk1 or Ak9 or Ak7 or Ak8

59. cytidylate kinase (dCMP)(GTP) (CYTK4)
   gtp c10h12n5o14p3 + dcmp c9h12n3o7p <=> gdp c10h12n5o11p2 + dcdp c9h12n3o10p2  (cytosol)
   Genes: Cmpk1 or Ak5 or Ak7 or Ak8

60. nucleoside-diphosphatase (dCDP) (NDP6), EC 3.6.1.12, 3.6.1.6
   h2o + dcdp c9h12n3o10p2 => H+ + phosphate + dcmp c9h12n3o7p  (cytosol)
   Genes: Dctpp1

61. 2-deoxynucleoside 5-phosphate N-hydrolase (DNPH3)
   2 h2o + dcmp c9h12n3o7p => d-ribitol 5-phosphate + cytosine  (cytosol)
   Genes: Dnph1

62. nucleoside-diphosphate kinase (ATP:dCDP) (NDPK7), EC 2.7.4.6
   atp c10h12n5o13p3 + dcdp c9h12n3o10p2 <=> adp c10h12n5o10p2 + dctp c9h12n3o13p3  (cytosol)
   Genes: LOC100765627 or Nme7 or Nme3 or Ak9

63. dCTP diphosphatase (DCTPDP)
   h2o + dctp c9h12n3o13p3 => H+ + diphosphate + dcmp c9h12n3o7p  (cytosol)
   Genes: Dctpp1

64. UMP kinase (dCTP) (UMPK6)
   ump c9h11n2o9p + dctp c9h12n3o13p3 <=> udp c9h11n2o12p2 + dcdp c9h12n3o10p2  (cytosol)
   Genes: Cmpk1

65. ribonucleoside-diphosphate reductase (UDP) (RNDR4), EC 1.17.4.1
   reduced thioredoxin + udp c9h11n2o12p2 => h2o + oxidized thioredoxin + dudp c9h11n2o11p2  (cytosol)
   Genes: Rrm1 and (Rrm2b or Rrm2)

66. thioredoxin reductase (NADPH) (TRDR), EC 1.6.4.5, 1.8.1.9
   H+ + NADPH + oxidized thioredoxin => NADP+ + reduced thioredoxin  (cytosol)
   Genes: Txnrd1 or Txnrd3

67. ribonucleoside-diphosphate reductase (ADP) (RNDR1), EC 1.17.4.1
   adp c10h12n5o10p2 + reduced thioredoxin => h2o + oxidized thioredoxin + dadp c10h12n5o9p2  (cytosol)
   Genes: Rrm1 and (Rrm2b or Rrm2)

68. UMP kinase (UTP) (UMPK3)
   Uridine 5'-triphosphate + ump c9h11n2o9p <=> 2 udp c9h11n2o12p2  (cytosol)
   Genes: Cmpk1

69. UMP kinase (GTP) (UMPK4)
   gtp c10h12n5o14p3 + ump c9h11n2o9p <=> gdp c10h12n5o11p2 + udp c9h11n2o12p2  (cytosol)
   Genes: Cmpk1

70. UMP kinase (dGTP) (UMPK7)
   dgtp c10h12n5o13p3 + ump c9h11n2o9p <=> udp c9h11n2o12p2 + dgdp c10h12n5o10p2  (cytosol)
   Genes: Cmpk1

71. deoxyguanylate kinase (dGMP:ATP) (DGK1), EC 2.7.4.12, 2.7.4.13, 2.7.4.8
   atp c10h12n5o13p3 + dgmp c10h12n5o7p <=> adp c10h12n5o10p2 + dgdp c10h12n5o10p2  (cytosol)
   Genes: Guk1

72. Nucleoside-diphosphate kinase (ATP:dGDP) (NDPK5), EC 2.7.4.6
   atp c10h12n5o13p3 + dgdp c10h12n5o10p2 <=> adp c10h12n5o10p2 + dgtp c10h12n5o13p3  (cytosol)
   Genes: LOC100765627 or Nme7 or Nme3 or Ak9

73. guanylate kinase (GMP:ATP) (GK1), EC 2.7.4.8
   atp c10h12n5o13p3 + gmp c10h12n5o8p <=> adp c10h12n5o10p2 + gdp c10h12n5o11p2  (cytosol)
   Genes: Guk1

74. GMP reductase (GMPR), EC 1.7.1.7
   2 H+ + NADPH + gmp c10h12n5o8p => ammonium + NADP+ + imp c10h11n4o8p  (cytosol)
   Genes: Gmpr2 or Gmpr

75. 5'-nucleotidase (GMP) (NTD9), EC 3.1.3.5
   h2o + gmp c10h12n5o8p => phosphate + guanosine  (cytosol)
   Genes: Nt5c2 or Nt5c or Nt5c1b or Nt5c1a or Nt5c3a or Nt5e

76. cytidine kinase (GTP) (CYTDK2), EC 2.7.1.213, 2.7.1.48
   gtp c10h12n5o14p3 + cytidine => H+ + gdp c10h12n5o11p2 + cmp c9h12n3o8p  (cytosol)
   Genes: Uck1 or Uck2

77. cytidine kinase (ATP), mitochondrial (CYTDK2m), EC 2.7.1.213, 2.7.1.48
   atp c10h12n5o13p3 + cytidine => H+ + adp c10h12n5o10p2 + cmp c9h12n3o8p  (mitochondrion)

78. cytidylate kinase (CMP),mitochondrial (CYTK1m), EC 2.7.4.14, 2.7.4.25
   atp c10h12n5o13p3 + cmp c9h12n3o8p <=> adp c10h12n5o10p2 + cdp c9h12n3o11p2  (mitochondrion)
   Genes: Cmpk2

79. nucleoside-diphosphate kinase (ATP:CDP), mitochondrial (NDPK3m), EC 2.7.4.6
   atp c10h12n5o13p3 + cdp c9h12n3o11p2 <=> adp c10h12n5o10p2 + ctp c9h12n3o14p3  (mitochondrion)
   Genes: Nme6 or Nme4 or Nme3

80. cytidylate kinase (CMP,dGTP),nuclear (CYTK10n)
   dgtp c10h12n5o13p3 + cmp c9h12n3o8p <=> cdp c9h12n3o11p2 + dgdp c10h12n5o10p2  (nucleus)
   Genes: Cmpk1

81. cytidylate kinase (CMP),nuclear (CYTK1n), EC 2.7.4.14, 2.7.4.25
   atp c10h12n5o13p3 + cmp c9h12n3o8p <=> adp c10h12n5o10p2 + cdp c9h12n3o11p2  (nucleus)
   Genes: Cmpk1 or Ak9 or Ak7 or Ak8

82. cytidylate kinase (CMP),nuclear (CYTK3n)
   gtp c10h12n5o14p3 + cmp c9h12n3o8p <=> cdp c9h12n3o11p2 + gdp c10h12n5o11p2  (nucleus)
   Genes: Cmpk1 or Ak9 or Ak5 or Ak8

83. cytidylate kinase (dCMP,CTP),nuclear (CYTK5n)
   ctp c9h12n3o14p3 + dcmp c9h12n3o7p <=> cdp c9h12n3o11p2 + dcdp c9h12n3o10p2  (nucleus)
   Genes: Cmpk1

84. cytidylate kinase (CMP,CTP),nuclear (CYTK6n)
   ctp c9h12n3o14p3 + cmp c9h12n3o8p <=> 2 cdp c9h12n3o11p2  (nucleus)
   Genes: Cmpk1

85. cytidylate kinase (CMP,UTP),nuclear (CYTK7n)
   Uridine 5'-triphosphate + cmp c9h12n3o8p <=> cdp c9h12n3o11p2 + udp c9h11n2o12p2  (nucleus)
   Genes: Cmpk1

86. cytidylate kinase (CMP,dATP),nuclear (CYTK8n)
   datp c10h12n5o12p3 + cmp c9h12n3o8p <=> cdp c9h12n3o11p2 + dadp c10h12n5o9p2  (nucleus)
   Genes: Cmpk1

87. cytidylate kinase (CMP,dCTP),nuclear (CYTK9n)
   dctp c9h12n3o13p3 + cmp c9h12n3o8p <=> cdp c9h12n3o11p2 + dcdp c9h12n3o10p2  (nucleus)
   Genes: Cmpk1

88. UMP kinase (CTP),nuclear (UMPK2n)
   ctp c9h12n3o14p3 + ump c9h11n2o9p <=> cdp c9h12n3o11p2 + udp c9h11n2o12p2  (nucleus)
   Genes: Cmpk1

89. cytidylate kinase (dCMP,CTP),nuclear (CYTK14n)
   Uridine 5'-triphosphate + dcmp c9h12n3o7p <=> dcdp c9h12n3o10p2 + udp c9h11n2o12p2  (nucleus)
   Genes: Cmpk1

90. cytidylate kinase (dCMP,dGTP),nuclear (CYTK11n)
   dgtp c10h12n5o13p3 + dcmp c9h12n3o7p <=> dgdp c10h12n5o10p2 + dcdp c9h12n3o10p2  (nucleus)
   Genes: Cmpk1

91. cytidylate kinase (dCMP,dCTP),nuclear (CYTK12n)
   dctp c9h12n3o13p3 + dcmp c9h12n3o7p <=> 2 dcdp c9h12n3o10p2  (nucleus)
   Genes: Cmpk1

92. cytidylate kinase (dCMP,dATP),nuclear (CYTK13n)
   datp c10h12n5o12p3 + dcmp c9h12n3o7p <=> dcdp c9h12n3o10p2 + dadp c10h12n5o9p2  (nucleus)
   Genes: Cmpk1

93. UMP kinase (dATP),nuclear (UMPK5n)
   datp c10h12n5o12p3 + ump c9h11n2o9p <=> dadp c10h12n5o9p2 + udp c9h11n2o12p2  (nucleus)
   Genes: Cmpk1

94. UMP kinase (UTP),nuclear (UMPK3n)
   ump c9h11n2o9p + Uridine 5'-triphosphate <=> 2 udp c9h11n2o12p2  (nucleus)
   Genes: Cmpk1

95. UMP kinase (GTP),nuclear (UMPK4n)
   gtp c10h12n5o14p3 + ump c9h11n2o9p <=> udp c9h11n2o12p2 + gdp c10h12n5o11p2  (nucleus)
   Genes: Cmpk1

96. UMP kinase (dCTP),nuclear (UMPK6n)
   dctp c9h12n3o13p3 + ump c9h11n2o9p <=> dcdp c9h12n3o10p2 + udp c9h11n2o12p2  (nucleus)
   Genes: Cmpk1

97. cytidylate kinase (dCMP),nuclear (CYTK2n), EC 2.7.4.13, 2.7.4.14, 2.7.4.25
   atp c10h12n5o13p3 + dcmp c9h12n3o7p <=> adp c10h12n5o10p2 + dcdp c9h12n3o10p2  (nucleus)
   Genes: Cmpk1 or Ak9 or Ak7 or Ak8

98. cytidylate kinase (dCMP,GTP),nuclear (CYTK4n)
   gtp c10h12n5o14p3 + dcmp c9h12n3o7p <=> dcdp c9h12n3o10p2 + gdp c10h12n5o11p2  (nucleus)
   Genes: Cmpk1 or Ak5 or Ak8

99. UMP kinase (dGTP),nuclear (UMPK7n)
   dgtp c10h12n5o13p3 + ump c9h11n2o9p <=> dgdp c10h12n5o10p2 + udp c9h11n2o12p2  (nucleus)
   Genes: Cmpk1

100. UMP kinase, nuclear (UMPKn), EC 2.7.4.14, 2.7.4.22, 2.7.4.4
   atp c10h12n5o13p3 + ump c9h11n2o9p <=> adp c10h12n5o10p2 + udp c9h11n2o12p2  (nucleus)
   Genes: Cmpk1

101. Deoxyadenosine deaminase, extracellular (DADAe), EC 3.5.4.4
   H+ + h2o + deoxyadenosine => ammonium + deoxyinosine  (extracellular space)
   Genes: Ada

102. deoxycytidine kinase, mitochondrial (DCK1mi)
   atp c10h12n5o13p3 + deoxycytidine => H+ + adp c10h12n5o10p2 + dcmp c9h12n3o7p  (mitochondrion)
   Genes: Tk2

103. cytidylate kinase (dCMP),mitochondrial (CYTK2m), EC 2.7.4.13, 2.7.4.14, 2.7.4.25
   atp c10h12n5o13p3 + dcmp c9h12n3o7p <=> adp c10h12n5o10p2 + dcdp c9h12n3o10p2  (mitochondrion)
   Genes: Cmpk2

104. nucleoside-diphosphate kinase (ATP:dCDP), mitochondrial (NDPK7m), EC 2.7.4.6
   atp c10h12n5o13p3 + dcdp c9h12n3o10p2 <=> adp c10h12n5o10p2 + dctp c9h12n3o13p3  (mitochondrion)
   Genes: Nme6 or Nme4 or Nme3

105. dCTP diphosphatase, mitochondrial (DCTPDPm), EC 3.6.1.12, 3.6.1.65, 3.6.1.9
   h2o + dctp c9h12n3o13p3 => H+ + diphosphate + dcmp c9h12n3o7p  (mitochondrion)
   Genes: Dctpp1

106. dCTP diphosphatase, nuclear (DCTPDPn), EC 3.6.1.12, 3.6.1.65, 3.6.1.9
   dctp c9h12n3o13p3 + h2o => H+ + diphosphate + dcmp c9h12n3o7p  (nucleus)
   Genes: Dctpp1

107. deoxyguanosine kinase (DGNSKm), EC 2.7.1.113, 2.7.1.145, 2.7.1.74
   atp c10h12n5o13p3 + deoxyguanosine => H+ + adp c10h12n5o10p2 + dgmp c10h12n5o7p  (mitochondrion)
   Genes: Dguok

108. deoxyguanylate kinase (dGMP:dATP) (mitochondrial) (DGK2m)
   datp c10h12n5o12p3 + dgmp c10h12n5o7p <=> dadp c10h12n5o9p2 + dgdp c10h12n5o10p2  (mitochondrion)

109. nucleoside-diphosphate kinase (ATP:dADP), mitochondrial (NDPK8m), EC 2.7.4.6
   atp c10h12n5o13p3 + dadp c10h12n5o9p2 <=> adp c10h12n5o10p2 + datp c10h12n5o12p3  (mitochondrion)
   Genes: Nme6 or Nme4 or Nme3

110. nucleoside-diphosphate kinase (ATP:dGDP), mitochondrial (NDPK5m), EC 2.7.4.6
   atp c10h12n5o13p3 + dgdp c10h12n5o10p2 <=> adp c10h12n5o10p2 + dgtp c10h12n5o13p3  (mitochondrion)
   Genes: Nme6 or Nme4 or Nme3

111. dTTP diphosphatase, nuclear (DTTPDPn), EC 3.6.1.19, 3.6.1.9
   dttp c10h13n2o14p3 + h2o => H+ + diphosphate + DTMP  (nucleus)
   Genes: Dctpp1

112. deoxyuridine kinase (ATP:Deoxyuridine) (DURIK1), EC 2.7.1.145, 2.7.1.21
   atp c10h12n5o13p3 + deoxyuridine => H+ + adp c10h12n5o10p2 + dump c9h11n2o8p  (cytosol)
   Genes: Tk1 or Tk2

113. guanosine kinase (mitochondrial) (GSNKm), EC 2.7.1.73
   atp c10h12n5o13p3 + guanosine => H+ + adp c10h12n5o10p2 + gmp(3-)  (mitochondrion)

114. guanylate kinase (GMP:ATP), mitochondrial (GK1m), EC 2.7.4.8
   atp c10h12n5o13p3 + gmp(3-) <=> adp c10h12n5o10p2 + gdp c10h12n5o11p2  (mitochondrion)
   Genes: Guk1

115. guanylate cyclase (GUACYC), EC 4.6.1.1, 4.6.1.2
   gtp c10h12n5o14p3 => diphosphate + 3',5'-cyclic gmp  (cytosol)
   Genes: LOC100750501 or Npr1 or Gucy2d or LOC100755503 or Gucy2c or Npr2 or Npr3 or ((Gucy1a2 or Gucy1a1) and (Gucy1b1 or LOC100752832))

116. Nucleoside-Triphosphate Diphosphatase (HMR_3966)
   h2o + atp c10h12n5o13p3 => H+ + amp c10h12n5o7p + diphosphate  (mitochondrion)
   Genes: Itpa

117. Exodeoxyribonuclease Iii (HMR_7163)
   h2o + DNA => 0.2 dgmp c10h12n5o7p + 0.3 dtmp c10h13n2o8p + 0.3 damp c10h12n5o6p + 0.2 dcmp c9h12n3o7p  (cytosol)
   Genes: Rad1 or Rad9a or Trex2 or Trex1

118. 2-deoxynucleoside 5-phosphate N-hydrolase (DNPH1)
   2 h2o + dgmp c10h12n5o7p => d-ribitol 5-phosphate + guanine  (cytosol)
   Genes: Dnph1

119. 5'-nucleotidase (dGMP) (NTD8), EC 3.1.3.5, 3.1.3.89
   h2o + dgmp c10h12n5o7p => phosphate + deoxyguanosine  (cytosol)
   Genes: Nt5c2 or Nt5c or Nt5c1b or Nt5c1a or Nt5c3a or Nt5e

120. deoxyguanosine kinase (r0456)
   atp c10h12n5o13p3 + deoxyguanosine => H+ + adp c10h12n5o10p2 + dgmp c10h12n5o7p  (cytosol)
   Genes: Dguok

121. Inosine diphosphate phosphatase - EC 3.6.1.64 (InoDiPh)
   h2o + didp; 2'-deoxyinosine-5'-diphosphate(3-) <=> H+ + phosphate + dimp c10h12n4o7p  (cytosol)
   Genes: Nudt16 or LOC100769259

122. insosine kinase, mitochondrial (INSKm), EC 2.7.1.73
   atp c10h12n5o13p3 + inosine => H+ + adp c10h12n5o10p2 + IMP  (mitochondrion)

123. nucleoside-diphosphatase (IDP), extracellular (NDP10ex), EC 3.6.1.5, 3.6.1.6, 3.6.1.64
   h2o + idp c10h11n4o11p2 => H+ + phosphate + imp c10h11n4o8p  (extracellular space)
   Genes: Cant1 or Entpd1 or Entpd8 or Entpd3

124. nucleoside-diphosphatase (GDP), extracellular (NDP3ex), EC 3.6.1.42, 3.6.1.5, 3.6.1.6
   h2o + gdp c10h12n5o11p2 => H+ + phosphate + gmp c10h12n5o8p  (extracellular space)
   Genes: Cant1 or Entpd1 or Entpd8 or Entpd3

125. 5'-nucleotidase (GMP), extracellular (NTD9e), EC 3.1.3.5
   h2o + gmp c10h12n5o8p => phosphate + guanosine  (extracellular space)
   Genes: Nt5e or Nt5c

126. nucleoside-diphosphatase (GDP), Golgi apparatus (NDP3g), EC 3.6.1.42, 3.6.1.5, 3.6.1.6
   gdp c10h12n5o11p2 + h2o => H+ + gmp c10h12n5o8p + phosphate  (Golgi apparatus)
   Genes: Entpd4

127. nucleoside-diphosphatase (UDP), endoplasmic reticulum (NDP7er), EC 3.1.3.2, 3.6.1.5, 3.6.1.6
   h2o + udp c9h11n2o12p2 => H+ + phosphate + ump c9h11n2o9p  (endoplasmic reticulum)
   Genes: Entpd4 or Cant1 or Entpd5

128. nucleoside-diphosphatase (UDP), Golgi apparatus (NDP7g), EC 3.1.3.2, 3.6.1.5, 3.6.1.6
   udp c9h11n2o12p2 + h2o => H+ + phosphate + ump c9h11n2o9p  (Golgi apparatus)
   Genes: Entpd4

129. nucleoside-diphosphatase (UTP), extracellular (NDP8ex), EC 3.1.3.2, 3.6.1.15, 3.6.1.39
   h2o + Uridine 5'-triphosphate => H+ + phosphate + udp c9h11n2o12p2  (extracellular space)
   Genes: Cant1 or Entpd1 or Entpd8 or Entpd3

130. nucleoside-diphosphatase (UDP), extracellular (NDP7ex), EC 3.1.3.2, 3.6.1.5, 3.6.1.6
   h2o + udp c9h11n2o12p2 => H+ + phosphate + ump c9h11n2o9p  (extracellular space)
   Genes: Cant1 or Entpd1 or Entpd8 or Entpd3

131. nucleoside-diphosphate kinase (ATP:GDP) (NDPK1), EC 2.7.4.6
   atp c10h12n5o13p3 + gdp c10h12n5o11p2 <=> adp c10h12n5o10p2 + gtp c10h12n5o14p3  (cytosol)
   Genes: LOC100765627 or Nme7 or Nme3 or Ak9

132. nucleoside-diphosphate kinase (ATP:dIDP) (NDPK10), EC 2.7.4.6
   atp c10h12n5o13p3 + didp; 2'-deoxyinosine-5'-diphosphate(3-) <=> adp c10h12n5o10p2 + ditp(4-)  (cytosol)
   Genes: LOC100765627 or Nme7 or Nme3 or Ak9

133. Nucleoside triphosphate pyrophosphorylase (ditp) (NTPP10), EC 3.6.1.-, 3.6.1.66
   h2o + ditp(4-) => H+ + diphosphate + dimp c10h12n4o7p  (cytosol)
   Genes: Itpa

134. nucleoside-diphosphate kinase (ATP:dIDP), mitochondrial (NDPK10m), EC 2.7.4.6
   atp c10h12n5o13p3 + didp; 2'-deoxyinosine-5'-diphosphate(3-) <=> adp c10h12n5o10p2 + ditp(4-)  (mitochondrion)
   Genes: Nme6 or Nme4 or Nme3

135. nucleoside-diphosphate kinase (ATP:GDP), mitochondrial (NDPK1m), EC 2.7.4.6
   atp c10h12n5o13p3 + gdp c10h12n5o11p2 <=> adp c10h12n5o10p2 + gtp c10h12n5o14p3  (mitochondrion)
   Genes: Nme6 or Nme4 or Nme3

136. nucleoside-diphosphate kinase (ATP:UDP), mitochondrial (NDPK2m), EC 2.7.4.6
   atp c10h12n5o13p3 + UDP <=> adp c10h12n5o10p2 + Uridine 5'-triphosphate  (mitochondrion)
   Genes: Nme6 or Nme4 or Nme3

137. nucleoside-diphosphate kinase (ATP:dTDP), mitochondrial (NDPK4m), EC 2.7.4.6
   atp c10h12n5o13p3 + dtdp c10h13n2o11p2 <=> adp c10h12n5o10p2 + dttp c10h13n2o14p3  (mitochondrion)
   Genes: Nme6 or Nme4 or Nme3

138. dTTP diphosphatase, mitochondrial (DTTPDPm), EC 3.6.1.19, 3.6.1.9
   h2o + dttp c10h13n2o14p3 => H+ + diphosphate + dtmp c10h13n2o8p  (mitochondrion)
   Genes: Dctpp1

139. nucleoside-diphosphate kinase (ATP:dUDP), nuclear (NDPK6n), EC 2.7.4.6
   atp c10h12n5o13p3 + dudp c9h11n2o11p2 <=> adp c10h12n5o10p2 + dutp c9h11n2o14p3  (nucleus)
   Genes: LOC100765914 or Ak9

140. dUTP diphosphatase, nuclear (DUTPDPn), EC 3.6.1.-, 3.6.1.23, 3.6.1.9
   h2o + dutp c9h11n2o14p3 => H+ + diphosphate + dump c9h11n2o8p  (nucleus)
   Genes: Dut

141. nucleoside-diphosphate kinase (ATP:IDP), mitochondrial (NDPK9m), EC 2.7.4.6
   atp c10h12n5o13p3 + idp(3-) <=> adp c10h12n5o10p2 + itp(3-)  (mitochondrion)
   Genes: Nme6 or Nme4 or Nme3

142. 5'-nucleotidase (UMP), mitochondrial (NTD2m), EC 3.1.3.5
   h2o + ump(2-) => phosphate + uridine  (mitochondrion)
   Genes: Nt5m

143. 5'-nucleotidase (CMP), extracellular (NTD4e), EC 3.1.3.5, 3.1.3.91
   h2o + cmp c9h12n3o8p => cytidine + phosphate  (extracellular space)
   Genes: Nt5e or Nt5c

144. 5'-nucleotidase (AMP) (NTD7), EC 3.1.3.5
   amp c10h12n5o7p + h2o => phosphate + adenosine  (cytosol)
   Genes: Nt5c2 or Nt5c1b or Nt5c or Nt5c1a or Nt5c3a

145. adenosine kinase (ADNK1), EC 2.7.1.20, 2.7.1.74
   atp c10h12n5o13p3 + adenosine => amp c10h12n5o7p + H+ + adp c10h12n5o10p2  (cytosol)
   Genes: Adk

146. 5'-nucleotidase (AMP), extracellular (NTD7e), EC 3.1.3.5
   h2o + amp c10h12n5o7p => adenosine + phosphate  (extracellular space)
   Genes: Nt5e or Nt5c

147. nucleoside-triphosphatase (GTP) (NTP3e), EC 3.6.1.15, 3.6.1.5, 3.6.5.1
   h2o + gtp c10h12n5o14p3 => H+ + phosphate + gdp c10h12n5o11p2  (extracellular space)
   Genes: Cant1 or Entpd1 or Entpd8 or Entpd3 or Ntpcr

148. hypoxanthine dehydrogenase (r0394)
   h2o + NAD+ + hypoxanthine => H+ + NADH + xanthine  (cytosol)
   Genes: Xdh

149. sulfate adenylyltransferase (SADT), EC 2.7.7.4
   atp c10h12n5o13p3 + H+ + sulfate => diphosphate + adenosine 5'-phosphosulfate  (cytosol)
   Genes: Papss2 or LOC100762413

150. adenylyl-sulfate kinase (ADSK), EC 2.7.1.25
   atp c10h12n5o13p3 + adenosine 5'-phosphosulfate => H+ + adp c10h12n5o10p2 + 3'-phosphoadenosine 5'-phosphosulfate; (2r,3s,4r,5r)-5-(6-amino-9h-purin-9-yl)-4-hydroxy-2-({[(sulfonatooxy)phosphinato]oxy}methyl)oxolan-3-yl phosphate  (cytosol)
   Genes: Papss2 or LOC100762413

151. 3',5'-bisphosphate nucleotidase (paps) (BPNT2), EC 3.1.3.7
   h2o + 3'-phosphoadenosine 5'-phosphosulfate; (2r,3s,4r,5r)-5-(6-amino-9h-purin-9-yl)-4-hydroxy-2-({[(sulfonatooxy)phosphinato]oxy}methyl)oxolan-3-yl phosphate => phosphate + adenosine 5'-phosphosulfate  (cytosol)
   Genes: Bpnt1

152. sulfate adenylyltransferase, nuclear (SADTn), EC 2.7.7.4
   H+ + atp c10h12n5o13p3 + sulfate => diphosphate + 5'-adenylyl sulfate(2-)  (nucleus)
   Genes: LOC100762413 or Papss2

153. adenylyl-sulfate kinase, nuclear (ADSKn), EC 2.7.1.25
   atp c10h12n5o13p3 + 5'-adenylyl sulfate(2-) => H+ + adp c10h12n5o10p2 + 3'-phosphoadenosine 5'-phosphosulfate; (2r,3s,4r,5r)-5-(6-amino-9h-purin-9-yl)-4-hydroxy-2-({[(sulfonatooxy)phosphinato]oxy}methyl)oxolan-3-yl phosphate  (nucleus)
   Genes: LOC100762413 or Papss2

154. thymidine kinase (ATP:thymidine) (TMDK1), EC 2.7.1.145, 2.7.1.21
   atp c10h12n5o13p3 + thymidine c10h14n2o5 => H+ + adp c10h12n5o10p2 + dtmp c10h13n2o8p  (cytosol)
   Genes: Tk2 or Tk1

155. thymidine kinase (ATP:thymidine) (TMDK1m), EC 2.7.1.145, 2.7.1.21
   atp c10h12n5o13p3 + thymidine c10h14n2o5 => H+ + adp c10h12n5o10p2 + dtmp c10h13n2o8p  (mitochondrion)
   Genes: Tk2

156. thioredoxin reductase (NADPH) (TRDRm), EC 1.6.4.5, 1.8.1.9
   H+ + NADPH + oxidized thioredoxin => NADP+ + reduced thioredoxin  (mitochondrion)
   Genes: Txnrd3 or Txnrd2

157. UDP-D-glucuronate decarboxylase, Golgi apparatus (UDPGLDCg), EC 4.1.1.35
   H+ + udp-d-glucuronate => udp-d-xylose + co2  (Golgi apparatus)
   Genes: Uxs1

158. UMP Kinase, mitochondrial (UMPKm), EC 2.7.4.14, 2.7.4.22, 2.7.4.4
   atp c10h12n5o13p3 + ump(2-) <=> adp c10h12n5o10p2 + UDP  (mitochondrion)
   Genes: Cmpk2

159. deoxyuridine kinase (ATP:Deoxyuridine), mitochondrial (DURIK1m), EC 2.7.1.145, 2.7.1.21
   atp c10h12n5o13p3 + deoxyuridine => H+ + adp c10h12n5o10p2 + dump c9h11n2o8p  (mitochondrion)
   Genes: Tk2

160. 5'-nucleotidase (dUMP),mitochondrial (NTD1m), EC 3.1.3.5, 3.1.3.89
   h2o + dump c9h11n2o8p => phosphate + deoxyuridine  (mitochondrion)
   Genes: Nt5m

161. uridylate kinase (dUMP), mitochondrial (URIDK2m), EC 2.7.4.13, 2.7.4.4, 2.7.4.9
   atp c10h12n5o13p3 + dump c9h11n2o8p <=> adp c10h12n5o10p2 + dudp c9h11n2o11p2  (mitochondrion)
   Genes: Cmpk2 or Dtymk

162. nucleoside-diphosphate kinase (ATP:dUDP), mitochondrial (NDPK6m), EC 2.7.4.6
   atp c10h12n5o13p3 + dudp c9h11n2o11p2 <=> adp c10h12n5o10p2 + dutp c9h11n2o14p3  (mitochondrion)
   Genes: Nme6 or Nme4 or Nme3

163. dUTP diphosphatase (DUTPDPm), EC 3.6.1.-, 3.6.1.23, 3.6.1.9
   h2o + dutp c9h11n2o14p3 => H+ + diphosphate + dump c9h11n2o8p  (mitochondrion)
   Genes: Dut or Itpa

164. nucleoside-diphosphate kinase (ATP:IDP) (NDPK9), EC 2.7.4.6
   atp c10h12n5o13p3 + idp c10h11n4o11p2 <=> adp c10h12n5o10p2 + itp c10h11n4o14p3  (cytosol)
   Genes: LOC100765627 or Nme7 or Nme3 or Ak9

165. uridine kinase (ITP:Uridine) (URIK3), EC 2.7.1.48
   itp c10h11n4o14p3 + uridine => H+ + idp c10h11n4o11p2 + ump c9h11n2o9p  (cytosol)
   Genes: Uck1 or Uck2